One subsystem of Lactobacillus rhamnosus strain WQ2 (Tjmoutinho/Lactobacillus), a genome-scale metabolic model of Lacticaseibacillus rhamnosus: 12 reactions and 13 genes.
The model file names no subsystems; reactions are grouped by the subsystem or pathway that their identifiers have in BiGG, VMH, KEGG or MetaCyc, so a group may be only a fragment of its pathway.

1. ATP:alpha-D-glucose-1-phosphate adenylyltransferase, EC 2.7.7.27
   ATP + Glucose-1-phosphate ⇌ PPi + ADPglucose  (cytosol)
   Genes: 47715_._249_._peg_._1637 and 47715_._249_._peg_._1638

2. alpha,alpha-Trehalose:orthophosphate beta-D-glucosyltransferase, EC 2.4.1.64
   Phosphate + TRHL ⇌ D-Glucose + beta-D-Glucose 1-phosphate  (cytosol)
   Genes: 47715_._249_._peg_._491

3. Maltose:phosphate 1-beta-D-glucosyltransferase, EC 2.4.1.8
   Phosphate + Maltose ⇌ D-Glucose + beta-D-Glucose 1-phosphate  (cytosol)
   Genes: 47715_._249_._peg_._491

4. alpha,alpha-Trehalose-6-phosphate phosphoglucohydrolase, EC 3.2.1.122, 3.2.1.93
   H2O + Trehalose 6-phosphate ⇌ D-Glucose + D-glucose-6-phosphate  (cytosol)
   Genes: 47715_._249_._peg_._145

5. Maltodextrin glucosidase (maltotriose), EC 2.4.1.8, 3.2.1.20
   H2O + Amylotriose ⇌ D-Glucose + Maltose  (cytosol)
   Genes: 47715_._249_._peg_._2324

6. alpha,alpha-Trehalose glucohydrolase, EC 3.2.1.28
   H2O + TRHL ⇌ 2 D-Glucose  (cytosol)
   Genes: 47715_._249_._peg_._2647

7. maltose glucohydrolase, EC 3.2.1.20
   H2O + Maltose → 2 D-Glucose  (cytosol)
   Genes: 47715_._249_._peg_._2324 or (47715_._249_._peg_._2305 or 47715_._249_._peg_._2306 or 47715_._249_._peg_._2691)

8. beta-D-Glucose 1-phosphate 1,6-phosphomutase, EC 5.4.2.6
   beta-D-Glucose 1-phosphate ⇌ beta-D-Glucose 6-phosphate  (cytosol)
   Genes: 47715_._249_._peg_._492 or 47715_._249_._peg_._492

9. cellobiose glucohydrolase, EC 3.2.1.21
   H2O + CELB → 2 beta-D-Glucose  (cytosol)
   Genes: 47715_._249_._peg_._233

10. 3-phospho-D-glyceroyl-phosphate:alpha-D-glucose-1-phosphate 6-phosphotransferase, EC 2.7.1.106
   H+ + Glucose-1-phosphate + 1,3-Bisphospho-D-glycerate ⇌ 3-Phosphoglycerate + alpha-D-glucose-1,6-biphosphate  (cytosol)
   Genes: 47715_._249_._peg_._953

11. Maltose-6'-phosphate 6-phosphoglucohydrolase, EC 3.2.1.122
   H2O + maltose-6-phosphate → D-Glucose + D-glucose-6-phosphate  (cytosol)
   Genes: 47715_._249_._peg_._2328

12. cellobiose glucohydrolase, EC 3.2.1.21, 3.2.1.74
   H2O + CELB → 2 D-Glucose  (cytosol)
   Genes: 47715_._249_._peg_._233

Subsystem: Starch and sucrose metabolism